One subsystem of Model Exported from COBRA Toolbox (hongzhonglu/yeast_GEM_multi_omics_analysis), a genome-scale metabolic model of Saccharomyces cerevisiae S288C: 16 reactions and 14 genes.

reaction | equation | compartment | EC | gene rule | PMID
3-methyl-2-oxobutanoate decarboxylase | 3-methyl-2-oxobutanoate + H+ → CO2 + isobutyraldehyde | cytoplasm | - | PDC6 or PDC1 or PDC5 | -
aldehyde dehydrogenase (isobutyl alcohol, NAD) | H+ + isobutyraldehyde + NADH → isobutanol + NAD | cytoplasm | - | ADH5 or SFA1 or ADH1 | -
alcohol acetyltransferase (isobutyl alcohol) | acetyl-CoA + isobutanol → CoA + isobutyl acetate | cytoplasm | - | ATF2 or ATF1 | -
aldehyde dehydrogenase (isobutyl alcohol, NADP) | H+ + isobutyraldehyde + NADPH → isobutanol + NADP(+) | cytoplasm | - | ADH7 or ADH6 | -
3-methyl-2-oxopentanoate decarboxylase | (S)-3-methyl-2-oxopentanoate + H+ → 2-methylbutanal + CO2 | cytoplasm | - | THI3 or PDC6 or PDC1 or PDC5 | -
aldehyde dehydrogenase (2-methylbutanol, NAD) | 2-methylbutanal + H+ + NADH → 2-methylbutanol + NAD | cytoplasm | - | ADH5 or SFA1 or ADH1 | -
alcohol acetyltransferase (2-methylbutanol) | 2-methylbutanol + acetyl-CoA → 2-methylbutyl acetate + CoA | cytoplasm | - | ATF2 or ATF1 | -
aldehyde dehydrogenase (2-methylbutanol, NADP) | 2-methylbutanal + H+ + NADPH → 2-methylbutanol + NADP(+) | cytoplasm | - | ADH7 or YPR1 or ADH6 | -
alcohol acetyltransferase (ethanol) | acetyl-CoA + ethanol → CoA + ethyl acetate | cytoplasm | - | ATF2 or ATF1 | -
alcohol acetyltransferase (phenylethanol alcohol) | 2-phenylethanol + acetyl-CoA → CoA + phenethyl acetate | cytoplasm | - | ATF2 or ATF1 | -
aldehyde dehydrogenase (2-methylbutanol, NAD) | 2-methylbutanal + H+ + NADH → 2-methylbutanol + NAD | cytoplasm | - | ADH4 or ADH3 | -
aldehyde dehydrogenase (isoamyl alcohol, NAD) | 3-methylbutanal + H+ + NADH → isoamylol + NAD | cytoplasm | - | ADH5 or SFA1 or ADH1 | -
alcohol acetyltransferase (isoamyl alcohol) | acetyl-CoA + isoamylol → CoA + isoamyl acetate | cytoplasm | - | ATF2 or ATF1 | -
aldehyde dehydrogenase (isoamyl alcohol, NAD) | 3-methylbutanal + H+ + NADH → isoamylol + NAD | cytoplasm | - | ADH4 or ADH3 | -
aldehyde dehydrogenase (isoamyl alcohol, NADP) | 3-methylbutanal + H+ + NADPH → isoamylol + NADP(+) | cytoplasm | - | ADH7 or ADH6 | -
aldehyde dehydrogenase (isobutyl alcohol, NAD) | H+ + isobutyraldehyde + NADH → isobutanol + NAD | cytoplasm | - | ADH4 or ADH3 | -

Genes: PDC6, PDC1, PDC5, THI3, ATF2, ATF1, ADH5, SFA1, ADH1, ADH4, ADH3, ADH7, YPR1, ADH6

Subsystem: Complex alcohol metabolism